Tyrosine Biosynthesis (PW327464)

Organism: Prevotella nanceiensis DSM 19126 = JCM 15639
Category: Metabolic
Propagated by homology from PW000806

Summary
Tyrosine is one of the amino acid used in protein synthesis. The tyrosine biosynthesis pathways is connected with the chorismate biosynthesis pathway. Chorismate biosynthesis produce the chorismate, which can further be converted to prephenate by T-protein. Combined with cofactor, NAD, prephenate has been further converted to 4-Hydroxyphenylpyruvic acid by T-protein with generated NADH and carbon dioxide. Tyrosine aminotransferase catalyzes 4-Hydroxyphenylpyruvic acid to tyrosine, and also converts glutamic acid to oxoglutaric acid. Tyrosine will be further catalyzed into various molecules such as 2-iminoacetate, p-Cresol, 5'Deoxyadenosine and L-Methionine; or it will be exported from cell via the lysine exporter.